BF_BR_Cellulose (itsamit/BovineGut): Pyrimidine metabolism
Organism: an organism or community that the file does not name
73 reactions and 68 genes.
The model file names no subsystems; reactions are grouped by the subsystem or pathway that their identifiers have in BiGG, VMH, KEGG or MetaCyc, so a group may be only a fragment of its pathway.

reaction | equation | compartment | EC | gene rule | PMID
rxn00364_c0br: ATP:CMP phosphotransferase | CMP + ATP + H+ <=> CDP + ADP | c0br | 2.7.4.14, 2.7.4.25 | fig|6666666.1104739.peg.295 | -
rxn00409_c0br: ATP CDP phosphotransferase | CDP + ATP => CTP + ADP | c0br | 2.7.4.6 | unknown gene | -
rxn05235_c0br: 2 Deoxyuridine 5 triphosphate oxydized thioredoxin 2 oxidoreductase | trdrd + CTP => dCTP + trdox + H2O | c0br | 1.17.4.2 | fig|6666666.1104739.peg.1235 | -
rxn05289_c0br: NADPH oxidized thioredoxin oxidoreductase | NADPH + H+ + trdox <=> NADP + trdrd | c0br | 1.6.4.5, 1.8.1.9 | fig|6666666.1104739.peg.1127 | -
rxn05236_c0br: 2 Deoxyuridine 5 triphosphate oxydized thioredoxin 2 oxidoreductase | UTP + trdrd => dUTP + H2O + trdox | c0br | 1.17.4.2 | fig|6666666.1104739.peg.1235 | -
rxn01519_c0br: dUTP nucleotidohydrolase | H2O + dUTP => PPi + 2 H+ + dUMP | c0br | 3.6.1.19, 3.6.1.23 | fig|6666666.1104739.peg.471 or fig|6666666.1104739.peg.400 | -
rxn01517_c0br: ATP dUMP phosphotransferase | dUMP + ATP + H+ <=> dUDP + ADP | c0br | 2.7.4.4, 2.7.4.9 | fig|6666666.1104739.peg.264 or fig|6666666.1104739.peg.797 | -
rxn01520_c0br: 5,10-Methylenetetrahydrofolate:dUMP C-methyltransferase | 5-10-Methylenetetrahydrofolate + dUMP <=> dTMP + Dihydrofolate | c0br | 2.1.1.45 | fig|6666666.1104739.peg.877 | -
rxn01513_c0br: ATP:dTMP phosphotransferase | dTMP + ATP + H+ <=> ADP + dTDP | c0br | 2.7.4.12, 2.7.4.13, 2.7.4.9 | fig|6666666.1104739.peg.1026 | -
rxn00410_c0br: UTP:ammonia ligase(ADP-forming) | ATP + NH3 + UTP <=> ADP + Phosphate + CTP + 2 H+ | c0br | 6.3.4.2 | fig|6666666.1104739.peg.180 or fig|6666666.1104739.peg.316 | -
rxn00367_c0br: CTP diphosphohydrolase (diphosphate-forming) | H2O + CTP => PPi + CMP + 2 H+ | c0br | 3.6.1.-, 3.6.1.65, 3.6.1.8 | - | -
rxn01219_c0br: ATP dCMP phosphotransferase | dCMP + ATP + H+ <=> dCDP + ADP | c0br | 2.7.4.14, 2.7.4.25 | fig|6666666.1104739.peg.295 | -
rxn01465_c0br: (S)-Dihydroorotate amidohydrolase | S-Dihydroorotate + H2O <=> N-Carbamoyl-L-aspartate + H+ | c0br | 3.5.2.3 | fig|6666666.1104739.peg.243 | -
rxn00412_c0br: UTP L glutamine amido ligase ADP forming | H2O + ATP + L-Glutamine + UTP => ADP + Phosphate + L-Glutamate + CTP + 2 H+ | c0br | 6.3.4.2 | fig|6666666.1104739.peg.180 or fig|6666666.1104739.peg.316 | -
rxn00414_c0br: hydrogen carbonate L glutamine amido ligase ADP forming carbamate phosphorylating | H2O + 2 ATP + L-Glutamine + H2CO3 => 2 ADP + Phosphate + L-Glutamate + 2 H+ + Carbamoylphosphate | c0br | 6.3.5.5 | (fig|6666666.1104739.peg.795) and (fig|6666666.1104739.peg.794) | -
rxn01018_c0br: Carbamoyl-phosphate:L-aspartate carbamoyltransferase | L-Aspartate + Carbamoylphosphate => Phosphate + H+ + N-Carbamoyl-L-aspartate | c0br | 2.1.3.2 | fig|6666666.1104739.peg.241 or fig|6666666.1104739.peg.242 | -
rxn01800_c0br: Deoxycytidine aminohydrolase | Deoxycytidine + H2O + H+ => Deoxyuridine + NH3 | c0br | 3.5.4.14, 3.5.4.5 | fig|6666666.1104739.peg.141 | -
rxn00363_c0br: Cytidine-5'-monophosphate phosphohydrolase | H2O + CMP <=> Phosphate + Cytidine | c0br | 3.1.3.5, 3.1.3.91 | - | -
rxn00707_c0br: ITP:cytidine 5'-phosphotransferase | Cytidine + ITP <=> CMP + H+ + IDP | c0br | 2.7.1.48 | fig|6666666.1104739.peg.295 | -
rxn01368_c0br: Cytidine aminohydrolase | H2O + H+ + Cytidine => Uridine + NH3 | c0br | 3.5.4.5 | fig|6666666.1104739.peg.141 | -
rxn01648_c0br: Cytidine:orthophosphate alpha-D-ribosyltransferase | Phosphate + Cytidine <=> Ribose 1-phosphate + Cytosine | c0br | 2.4.2.2 | - | -
rxn00717_c0br: Cytosine aminohydrolase | H2O + H+ + Cytosine => NH3 + Uracil | c0br | 3.5.4.1 | - | -
rxn00711_c0br: UMP diphosphate phospho alpha D ribosyltransferase | Uracil + PRPP => PPi + H+ + UMP | c0br | 2.4.2.9 | (fig|6666666.1104739.peg.1057) and unknown gene | -
rxn00119_c0br: ATP UMP phosphotransferase | ATP + H+ + UMP <=> ADP + UDP | c0br | 2.7.4.14, 2.7.4.22, 2.7.4.4 | fig|6666666.1104739.peg.264 or fig|6666666.1104739.peg.930 or fig|6666666.1104739.peg.797 | -
rxn01361_c0br: (S)-dihydroorotate:NAD+ oxidoreductase | NAD + S-Dihydroorotate <=> NADH + H+ + Orotate | c0br | 1.3.1.14, 1.3.3.2 | - | -
rxn01362_c0br: Orotidine 5 phosphate diphosphate phospho alpha D ribosyl transferase | Orotate + PRPP => PPi + H+ + Orotidylic acid | c0br | 2.4.2.10 | fig|6666666.1104739.peg.247 or fig|6666666.1104739.peg.768 | -
rxn00710_c0br: orotidine 5 phosphate carboxy lyase UMP forming | Orotidylic acid + H+ => UMP + CO2 | c0br | 4.1.1.23 | fig|6666666.1104739.peg.796 or fig|6666666.1104739.peg.244 | -
rxn00364_c0bf: ATP:CMP phosphotransferase | ATP + CMP + H+ <=> ADP + CDP | c0bf | 2.7.4.14, 2.7.4.25 | fig|6666666.1032887.peg.3747 or fig|6666666.1032887.peg.3614 or fig|6666666.1032887.peg.2024 or fig|6666666.1032887.peg.1134 or fig|6666666.1032887.peg.3589 | -
rxn01219_c0bf: ATP dCMP phosphotransferase | dCMP + ATP + H+ <=> dCDP + ADP | c0bf | 2.7.4.14, 2.7.4.25 | fig|6666666.1032887.peg.3614 or fig|6666666.1032887.peg.3747 or fig|6666666.1032887.peg.3589 or fig|6666666.1032887.peg.1134 or fig|6666666.1032887.peg.2024 | -
rxn01218_c0bf: 2'-Deoxycytidine 5'-monophosphate phosphohydrolase | H2O + dCMP => Deoxycytidine + Phosphate | c0bf | 3.1.3.-, 3.1.3.5 | fig|6666666.1032887.peg.3433 or fig|6666666.1032887.peg.3974 | -
rxn01800_c0bf: Deoxycytidine aminohydrolase | H2O + H+ + Deoxycytidine => NH3 + Deoxyuridine | c0bf | 3.5.4.14, 3.5.4.5 | fig|6666666.1032887.peg.1299 or fig|6666666.1032887.peg.3054 | -
rxn01518_c0bf: ATP:deoxyuridine 5'-phosphotransferase | Deoxyuridine + ATP <=> ADP + H+ + dUMP | c0bf | 2.7.1.21 | fig|6666666.1032887.peg.2035 | -
rxn05059_c0bf: dCTP aminohydrolase (dUMP-forming) | 2 H2O + dCTP <=> PPi + NH3 + H+ + dUMP | c0bf | 3.5.4.30 | fig|6666666.1032887.peg.1299 | -
rxn01517_c0bf: ATP dUMP phosphotransferase | ATP + H+ + dUMP <=> dUDP + ADP | c0bf | 2.7.4.4, 2.7.4.9 | fig|6666666.1032887.peg.3335 or fig|6666666.1032887.peg.1291 | -
rxn01521_c0bf: 2 Deoxyuridine 5 monophosphate phosphohydrolase | H2O + dUMP => Phosphate + Deoxyuridine | c0bf | 3.1.3.5 | fig|6666666.1032887.peg.3433 or fig|6666666.1032887.peg.3974 | -
rxn01799_c0bf: deoxyuridine:orthophosphate 2-deoxy-D-ribosyltransferase | Phosphate + Deoxyuridine <=> Uracil + deoxyribose-1-phosphate | c0bf | 2.4.2.1, 2.4.2.23, 2.4.2.3 | fig|6666666.1032887.peg.4025 or fig|6666666.1032887.peg.1067 | -
rxn00719_c0bf: 5,6-Dihydrouracil:NAD+ oxidoreductase | Hydrouracil + NAD <=> Uracil + NADH + H+ | c0bf | 1.3.1.1 | fig|6666666.1032887.peg.2375 | -
rxn00711_c0bf: UMP diphosphate phospho alpha D ribosyltransferase | Uracil + PRPP => PPi + H+ + UMP | c0bf | 2.4.2.9 | (fig|6666666.1032887.peg.1417) and unknown gene | -
rxn00708_c0bf: Uridine 5'-monophosphate phosphohydrolase | H2O + UMP => Uridine + Phosphate | c0bf | 3.1.3.5 | fig|6666666.1032887.peg.3974 or fig|6666666.1032887.peg.3433 | -
rxn01366_c0bf: Uridine phosphate alpha D ribosyltransferase | Phosphate + Uridine <=> Uracil + Ribose 1-phosphate | c0bf | 2.4.2.2, 2.4.2.3 | fig|6666666.1032887.peg.4082 or fig|6666666.1032887.peg.557 | -
rxn00713_c0bf: GTP:uridine 5'-phosphotransferase | GTP + Uridine <=> GDP + H+ + UMP | c0bf | 2.7.1.48 | fig|6666666.1032887.peg.3843 | -
rxn00119_c0bf: ATP UMP phosphotransferase | ATP + H+ + UMP <=> ADP + UDP | c0bf | 2.7.4.14, 2.7.4.22, 2.7.4.4 | fig|6666666.1032887.peg.3335 or fig|6666666.1032887.peg.2638 or fig|6666666.1032887.peg.1291 | -
rxn00709_c0bf: ATP:uridine 5'-phosphotransferase | ATP + Uridine <=> ADP + H+ + UMP | c0bf | 2.7.1.48 | fig|6666666.1032887.peg.3843 | -
rxn00715_c0bf: ITP:uridine 5'-phosphotransferase | ITP + Uridine <=> H+ + IDP + UMP | c0bf | 2.7.1.48 | fig|6666666.1032887.peg.3843 | -
rxn00707_c0bf: ITP:cytidine 5'-phosphotransferase | Cytidine + ITP <=> CMP + H+ + IDP | c0bf | 2.7.1.48 | fig|6666666.1032887.peg.1134 or fig|6666666.1032887.peg.3589 or fig|6666666.1032887.peg.2024 or fig|6666666.1032887.peg.3614 or fig|6666666.1032887.peg.3747 | -
rxn01520_c0bf: 5,10-Methylenetetrahydrofolate:dUMP C-methyltransferase | 5-10-Methylenetetrahydrofolate + dUMP => dTMP + Dihydrofolate | c0bf | 2.1.1.45 | fig|6666666.1032887.peg.3037 | -
rxn01145_c0bf: Thymidylate 5'-phosphohydrolase | dTMP + H2O => Thymidine + Phosphate | c0bf | 3.1.3.35, 3.1.3.5 | fig|6666666.1032887.peg.3433 or fig|6666666.1032887.peg.3974 | -
rxn01143_c0bf: ATP:thymidine 5'-phosphotransferase | ATP + Thymidine <=> ADP + H+ + dTMP | c0bf | 2.7.1.21 | fig|6666666.1032887.peg.2035 | -
rxn01513_c0bf: ATP:dTMP phosphotransferase | H+ + ATP + dTMP => dTDP + ADP | c0bf | 2.7.4.12, 2.7.4.13, 2.7.4.9 | unknown gene | -
rxn01217_c0bf: dCMP aminohydrolase | H2O + H+ + dCMP => dUMP + NH3 | c0bf | 3.5.4.12 | fig|6666666.1032887.peg.1416 | -
rxn01465_c0bf: (S)-Dihydroorotate amidohydrolase | S-Dihydroorotate + H2O <=> N-Carbamoyl-L-aspartate + H+ | c0bf | 3.5.2.3 | fig|6666666.1032887.peg.3120 | -
rxn02762_c0bf: 2',3'-Cyclic CMP 3'-nucleotidohydrolase | 2',3'-Cyclic CMP + H2O => 3'-CMP + H+ | c0bf | 3.1.4.16 | fig|6666666.1032887.peg.1967 | -
rxn00363_c0bf: Cytidine-5'-monophosphate phosphohydrolase | H2O + CMP => Phosphate + Cytidine | c0bf | 3.1.3.5, 3.1.3.91 | fig|6666666.1032887.peg.3974 or fig|6666666.1032887.peg.3433 | -
rxn00369_c0bf: GTP:cytidine 5'-phosphotransferase | GTP + Cytidine <=> GDP + CMP + H+ | c0bf | 2.7.1.-, 2.7.1.48 | fig|6666666.1032887.peg.3843 | -
rxn00365_c0bf: ATP:cytidine 5'-phosphotransferase | ATP + Cytidine <=> ADP + CMP + H+ | c0bf | 2.7.1.-, 2.7.1.213, 2.7.1.48 | fig|6666666.1032887.peg.3843 | -
rxn00368_c0bf: UTP:cytidine 5'-phosphotransferase | UTP + Cytidine <=> UDP + CMP + H+ | c0bf | 2.7.1.48 | fig|6666666.1032887.peg.3843 | -
rxn01368_c0bf: Cytidine aminohydrolase | H2O + H+ + Cytidine => NH3 + Uridine | c0bf | 3.5.4.5 | fig|6666666.1032887.peg.1299 or fig|6666666.1032887.peg.3054 | -
rxn02522_c0bf: 2',3'-Cyclic UMP 3'-nucleotidohydrolase | 2',3'-Cyclic UMP + H2O => 3'-UMP + H+ | c0bf | 3.1.4.16 | fig|6666666.1032887.peg.1967 | -
rxn00714_c0bf: P1 P4 bis5 uridyl tetraphosphate uridylohydrolase | UppppU + H2O => UTP + H+ + UMP | c0bf | 3.6.1.17 | fig|6666666.1032887.peg.4021 or fig|6666666.1032887.peg.2514 | -
rxn00412_c0bf: UTP L glutamine amido ligase ADP forming | H2O + ATP + L-Glutamine + UTP => ADP + Phosphate + L-Glutamate + CTP + 2 H+ | c0bf | 6.3.4.2 | fig|6666666.1032887.peg.1678 or fig|6666666.1032887.peg.2480 | -
rxn05235_c0bf: 2 Deoxyuridine 5 triphosphate oxydized thioredoxin 2 oxidoreductase | trdrd + CTP => dCTP + trdox + H2O | c0bf | 1.17.4.2 | fig|6666666.1032887.peg.3230 or fig|6666666.1032887.peg.2443 or fig|6666666.1032887.peg.3231 | -
rxn05289_c0bf: NADPH oxidized thioredoxin oxidoreductase | NADPH + H+ + trdox <=> NADP + trdrd | c0bf | 1.6.4.5, 1.8.1.9 | fig|6666666.1032887.peg.3549 | -
rxn05236_c0bf: 2 Deoxyuridine 5 triphosphate oxydized thioredoxin 2 oxidoreductase | UTP + trdrd => dUTP + H2O + trdox | c0bf | 1.17.4.2 | fig|6666666.1032887.peg.2443 or fig|6666666.1032887.peg.3230 or fig|6666666.1032887.peg.3231 | -
rxn01519_c0bf: dUTP nucleotidohydrolase | H2O + dUTP => PPi + 2 H+ + dUMP | c0bf | 3.6.1.19, 3.6.1.23 | fig|6666666.1032887.peg.1079 or fig|6666666.1032887.peg.4032 | -
rxn00410_c0bf: UTP:ammonia ligase(ADP-forming) | ATP + NH3 + UTP <=> ADP + Phosphate + CTP + 2 H+ | c0bf | 6.3.4.2 | fig|6666666.1032887.peg.1678 or fig|6666666.1032887.peg.2480 | -
rxn00414_c0bf: hydrogen carbonate L glutamine amido ligase ADP forming carbamate phosphorylating | H2O + 2 ATP + L-Glutamine + H2CO3 => 2 ADP + Phosphate + L-Glutamate + 2 H+ + Carbamoylphosphate | c0bf | 6.3.5.5 | (fig|6666666.1032887.peg.1297 or fig|6666666.1032887.peg.3179) and (fig|6666666.1032887.peg.3178) | -
rxn01018_c0bf: Carbamoyl-phosphate:L-aspartate carbamoyltransferase | L-Aspartate + Carbamoylphosphate => Phosphate + H+ + N-Carbamoyl-L-aspartate | c0bf | 2.1.3.2 | fig|6666666.1032887.peg.942 or fig|6666666.1032887.peg.941 | -
rxn01626_c0bf: 5,6-Dihydrouracil amidohydrolase | H2O + Hydrouracil => 3-Ureidopropanoate + H+ | c0bf | 3.5.2.2 | fig|6666666.1032887.peg.253 or fig|6666666.1032887.peg.987 | -
rxn01027_c0bf: 5,6-Dihydrothymine:NAD+ oxidoreductase | Dihydrothymine + NAD <=> Thymine + NADH + H+ | c0bf | 1.3.1.1 | fig|6666666.1032887.peg.2375 | -
rxn02190_c0bf: 5,6-Dihydrothymine amidohydrolase | H2O + Dihydrothymine => 3-Ureidoisobutyrate + H+ | c0bf | 3.5.2.2 | fig|6666666.1032887.peg.987 or fig|6666666.1032887.peg.253 | -
rxn01361_c0bf: (S)-dihydroorotate:NAD+ oxidoreductase | NAD + S-Dihydroorotate <=> NADH + H+ + Orotate | c0bf | 1.3.1.14, 1.3.3.2 | - | -
rxn01362_c0bf: Orotidine 5 phosphate diphosphate phospho alpha D ribosyl transferase | Orotate + PRPP => PPi + H+ + Orotidylic acid | c0bf | 2.4.2.10 | fig|6666666.1032887.peg.3152 or fig|6666666.1032887.peg.3912 or fig|6666666.1032887.peg.2703 | -
rxn00710_c0bf: orotidine 5 phosphate carboxy lyase UMP forming | Orotidylic acid + H+ => UMP + CO2 | c0bf | 4.1.1.23 | fig|6666666.1032887.peg.3151 | -

Genes: fig|6666666.1104739.peg.295, fig|6666666.1104739.peg.1235, fig|6666666.1104739.peg.796, fig|6666666.1104739.peg.244, fig|6666666.1104739.peg.247, fig|6666666.1104739.peg.768, fig|6666666.1104739.peg.243, fig|6666666.1104739.peg.1057, fig|6666666.1104739.peg.180, fig|6666666.1104739.peg.316, fig|6666666.1104739.peg.241, fig|6666666.1104739.peg.242, fig|6666666.1104739.peg.795, fig|6666666.1104739.peg.794, fig|6666666.1104739.peg.264, fig|6666666.1104739.peg.797, fig|6666666.1104739.peg.141, fig|6666666.1104739.peg.930, fig|6666666.1104739.peg.471, fig|6666666.1104739.peg.400, fig|6666666.1104739.peg.1026, fig|6666666.1104739.peg.1127, fig|6666666.1104739.peg.877, fig|6666666.1032887.peg.3747, fig|6666666.1032887.peg.3614, fig|6666666.1032887.peg.2024, fig|6666666.1032887.peg.1134, fig|6666666.1032887.peg.3589, fig|6666666.1032887.peg.3433, fig|6666666.1032887.peg.3974, fig|6666666.1032887.peg.3230, fig|6666666.1032887.peg.2443, fig|6666666.1032887.peg.3231, fig|6666666.1032887.peg.3151, fig|6666666.1032887.peg.1416, fig|6666666.1032887.peg.3152, fig|6666666.1032887.peg.3912, fig|6666666.1032887.peg.2703, fig|6666666.1032887.peg.3120, fig|6666666.1032887.peg.3843, fig|6666666.1032887.peg.1967, fig|6666666.1032887.peg.2035, fig|6666666.1032887.peg.2375, fig|6666666.1032887.peg.1417, fig|6666666.1032887.peg.1678, fig|6666666.1032887.peg.2480, fig|6666666.1032887.peg.942, fig|6666666.1032887.peg.941, fig|6666666.1032887.peg.4021, fig|6666666.1032887.peg.2514, fig|6666666.1032887.peg.1297, fig|6666666.1032887.peg.3179, fig|6666666.1032887.peg.3178, fig|6666666.1032887.peg.1299, fig|6666666.1032887.peg.4082, fig|6666666.1032887.peg.557, fig|6666666.1032887.peg.3335, fig|6666666.1032887.peg.1291, fig|6666666.1032887.peg.3054, fig|6666666.1032887.peg.253, fig|6666666.1032887.peg.987, fig|6666666.1032887.peg.2638, fig|6666666.1032887.peg.4025, fig|6666666.1032887.peg.1067, fig|6666666.1032887.peg.1079, fig|6666666.1032887.peg.4032, fig|6666666.1032887.peg.3549, fig|6666666.1032887.peg.3037